One subsystem of KBase model GCF_001315015.1, a genome-scale metabolic model of Azospirillum brasilense: 20 reactions and 24 genes.
The model file names no subsystems; reactions are grouped by the subsystem or pathway that their identifiers have in BiGG, VMH, KEGG or MetaCyc, so a group may be only a fragment of its pathway.

1. acetyl-CoA:L-serine O-acetyltransferase, EC 2.3.1.30
   Acetyl-CoA + L-Serine → CoA + O-Acetyl-L-serine  (cytosol)
   Genes: AMK58_RS04905 and AMK58_RS04575 and AMK58_RS26980

2. O3-acetyl-L-serine:hydrogen-sulfide 2-amino-2-carboxyethyltransferase, EC 2.5.1.47, 2.5.1.65
   H2S + O-Acetyl-L-serine → Acetate + L-Cysteine  (cytosol)
   Genes: (AMK58_RS01080 and AMK58_RS07710) or AMK58_RS25770

3. O-Acetyl-L-homoserine succinate-lyase (adding cysteine), EC 2.5.1.48
   L-Cysteine + O-Acetyl-L-homoserine ⇌ Acetate + H+ + Cystathionine  (cytosol)
   Genes: AMK58_RS27865

4. L-Cysteine hydrogen-sulfide-lyase (deaminating; pyruvate-forming), EC 4.1.99.1, 4.4.1.1, 4.4.1.28
   H2O + L-Cysteine → NH3 + Pyruvate + H+ + H2S  (cytosol)
   Genes: AMK58_RS07655

5. O4-succinyl-L-homoserine:hydrogen sulfide S-(3-amino-3-carboxypropyl)transferase, EC 2.5.1.-, 2.5.1.48
   H2S + O-Succinyl-L-homoserine → Succinate + Homocysteine  (cytosol)
   Genes: AMK58_RS13855 and AMK58_RS10275 and AMK58_RS00040

6. 5-Methyltetrahydrofolate:L-homocysteine S-methyltransferase, EC 2.1.1.13
   Homocysteine + 5-Methyltetrahydrofolate ⇌ L-Methionine + Tetrahydrofolate  (cytosol)
   Genes: AMK58_RS08800

7. ATP:L-methionine S-adenosyltransferase, EC 2.5.1.6
   H2O + ATP + L-Methionine → Phosphate + PPi + S-Adenosyl-L-methionine + H+  (cytosol)
   Genes: AMK58_RS00730

8. S-adenosyl-L-methionine carboxy-lyase [(5-deoxy-5-adenosyl)(3-aminopropyl)methylsulfonium-forming], EC 4.1.1.50
   S-Adenosyl-L-methionine + H+ → CO2 + S-Adenosylmethioninamine  (cytosol)
   Genes: AMK58_RS00165

9. S-Adenosylmethioninamine:putrescine 3-aminopropyltransferase, EC 2.5.1.16
   Putrescine + S-Adenosylmethioninamine → H+ + 5-Methylthioadenosine + Spermidine  (cytosol)
   Genes: AMK58_RS00160

10. S-methyl-5'-thioadenosine:phosphate S-methyl-5-thio-alpha-D-ribosyl-transferase, EC 2.4.2.28
   Phosphate + 5-Methylthioadenosine ⇌ Adenine + methylthioribose-1-phosphate  (cytosol)
   Genes: AMK58_RS08410

11. 5-Methylthio-5-deoxy-D-ribose-1-phosphate ketol-isomerase, EC 5.3.1.23
   methylthioribose-1-phosphate ⇌ methylthioribulose-1-phosphate  (cytosol)
   Genes: AMK58_RS12780

12. ATP:S5-methyl-5-thio-D-ribose 1-phosphotransferase, EC 2.7.1.100
   ATP + 5-Methylthio-D-ribose ⇌ ADP + H+ + methylthioribose-1-phosphate  (cytosol)
   Genes: AMK58_RS18605

13. L-methionine:oxidized-thioredoxin S-oxidoreductase, EC 1.8.4.13, 1.8.4.14
   H2O + L-Methionine + trdox ⇌ L-Methionine S-oxide + trdrd  (cytosol)
   Genes: AMK58_RS03415

14. O-acetyl-L-homoserine acetate-lyase (L-homocysteine forming)
   H2S2O3 + O-Acetyl-L-homoserine + trdrd → Acetate + H+ + Sulfite + Homocysteine + trdox  (cytosol)
   Genes: AMK58_RS13855 and AMK58_RS10275 and AMK58_RS00040

15. S-Adenosyl-L-homocysteine hydrolase, EC 3.3.1.1
   H2O + S-Adenosyl-homocysteine ⇌ Homocysteine + Adenosine  (cytosol)
   Genes: AMK58_RS20910

16. O-acetyl-L-homoserine:hydrogen sulfide S-(3-amino-3-carboxypropyl)transferase, EC 2.5.1.49, 4.2.99.10
   H2S + O-Acetyl-L-homoserine → Acetate + Homocysteine  (cytosol)
   Genes: AMK58_RS13855 and AMK58_RS10275 and AMK58_RS00040

17. Acetyl-CoA:L-homoserine O-acetyltransferase, EC 2.3.1.31
   Acetyl-CoA + L-Homoserine → CoA + O-Acetyl-L-homoserine  (cytosol)
   Genes: AMK58_RS17470 and AMK58_RS19185

18. 1,2-dihydroxy-5-(methylthio)pent-1-en-3-one:oxygen oxidoreductase (formate-forming), EC 1.13.11.54
   O2 + 1,2-dihydroxy-3-keto-5-methylthiopentene → Formate + 2 H+ + 4-methylthio 2-oxobutyrate  (cytosol)
   Genes: AMK58_RS08130

19. Succinyl-CoA:L-homoserine O-succinyltransferase, EC 2.3.1.46
   Succinyl-CoA + L-Homoserine → CoA + O-Succinyl-L-homoserine  (cytosol)
   Genes: AMK58_RS02625

20. O-Succinyl-L-homoserine succinate-lyase (deaminating; 2-oxobutanoate-forming), EC 2.5.1.48, 4.3.1.-
   H2O + O-Succinyl-L-homoserine → NH3 + Succinate + H+ + 2-Oxobutyrate  (cytosol)
   Genes: AMK58_RS27865

Genes: AMK58_RS04905, AMK58_RS04575, AMK58_RS26980, AMK58_RS01080, AMK58_RS07710, AMK58_RS25770, AMK58_RS12780, AMK58_RS08410, AMK58_RS13855, AMK58_RS10275, AMK58_RS00040, AMK58_RS07655, AMK58_RS00730, AMK58_RS27865, AMK58_RS18605, AMK58_RS03415, AMK58_RS17470, AMK58_RS19185, AMK58_RS08130, AMK58_RS08800, AMK58_RS00160, AMK58_RS20910, AMK58_RS02625, AMK58_RS00165

Subsystem: Cysteine and methionine metabolism